Drug metabolism - cytochrome P450 in Gardnerella vaginalis JCP8481A
Subsystem of 1261069.4 (emmamglass/Gardnerella_Pangenome), a genome-scale metabolic model of Gardnerella vaginalis JCP8481A. It holds 3 reactions and 1 gene.
The model file names no subsystems; reactions are grouped by the subsystem or pathway that their identifiers have in BiGG, VMH, KEGG or MetaCyc, so a group may be only a fragment of its pathway.
The model names genes by KEGG entries, such as gvg:HMPREF0421_20841. These are probably homologs, not this organism's own genes.

1. 2-phenyl-1,3-propanediol monocarbamate:NAD+ oxidoreductase (rxn11834_c), EC 1.1.1.1
   2-Phenyl-1,3-propanediol monocarbamate + NAD <-> 3-Carbamoyl-2-phenylpropionaldehyde + NADH + H+  (cytosol)
   Genes: gvg:HMPREF0421_20841

2. 4-hydroxy-5-phenyltetrahydro-1,3-oxazin-2-one:NAD+ oxidoreductase (rxn11838_c), EC 1.1.1.1
   4-Hydroxy-5-phenyltetrahydro-1,3-oxazin-2-one + NAD -> 5-Phenyl-1,3-oxazinane-2,4-dione + NADH + H+  (cytosol)
   Genes: gvg:HMPREF0421_20841

3. alcophosphamide:NAD+ oxidoreductase (rxn11809_c), EC 1.1.1.1
   Aldophosphamide + NADH + H+ <-> Alcophosphamide + NAD  (cytosol)
   Genes: gvg:HMPREF0421_20841